One subsystem of salty-1119-2201-3+ (johnmay/metingear), a genome-scale metabolic model of Salmonella enterica subsp. enterica serovar Typhimurium str. LT2: 41 reactions and 14 genes.

1. acyl CoA dehydrogenase octadecanoyl CoA
   Flavin-adenine-dinucleotide-oxidized + Stearoyl-CoA-n-C180CoA <-> Flavin-adenine-dinucleotide-reduced + trans-Octadec-2-enoyl-CoA  (cytosol)
   Genes: yafH [STM0309]

2. acyl CoA dehydrogenase butanoyl CoA, EC 1.3.3.6, 1.3.8.1, 1.3.8.7
   Butanoyl-CoA + Flavin-adenine-dinucleotide-oxidized <-> Flavin-adenine-dinucleotide-reduced + Crotonoyl-CoA  (cytosol)
   Genes: yafH [STM0309]

3. 3 hydroxyacyl CoA dehydratase 3 hydroxybutanoyl CoA, EC 4.2.1.150, 4.2.1.17, 4.2.1.55
   S-3-Hydroxybutanoyl-CoA <-> H2O + Crotonoyl-CoA  (cytosol)
   Genes: fadB [STM3983] or yfcX [STM2388]

4. acyl CoA dehydrogenase hexanoyl CoA, EC 1.3.99.3
   Flavin-adenine-dinucleotide-oxidized + Hexanoyl-CoA-n-C60CoA <-> Flavin-adenine-dinucleotide-reduced + trans-Hex-2-enoyl-CoA  (cytosol)
   Genes: yafH [STM0309]

5. acyl CoA dehydrogenase octanoyl CoA, EC 1.3.3.6, 1.3.8.7, 1.3.8.8
   Flavin-adenine-dinucleotide-oxidized + Octanoyl-CoA-n-C80CoA <-> Flavin-adenine-dinucleotide-reduced + trans-Oct-2-enoyl-CoA  (cytosol)
   Genes: yafH [STM0309]

6. acyl CoA dehydrogenase decanoyl CoA, EC 1.3.99.3
   Flavin-adenine-dinucleotide-oxidized + Decanoyl-CoA-n-C100CoA <-> Flavin-adenine-dinucleotide-reduced + trans-Dec-2-enoyl-CoA  (cytosol)
   Genes: yafH [STM0309]

7. 3 hydroxyacyl CoA dehydratase 3 hydroxydecanoyl CoA, EC 4.2.1.17, 4.2.1.74
   S-3-Hydroxydecanoyl-CoA <-> H2O + trans-Dec-2-enoyl-CoA  (cytosol)
   Genes: fadB [STM3983] or yfcX [STM2388]

8. acyl CoA dehydrogenase dodecanoyl CoA, EC 1.3.3.6, 1.3.8.7, 1.3.8.8
   Flavin-adenine-dinucleotide-oxidized + Dodecanoyl-CoA-n-C120CoA <-> Flavin-adenine-dinucleotide-reduced + trans-Dodec-2-enoyl-CoA  (cytosol)
   Genes: yafH [STM0309]

9. 3 hydroxyacyl CoA dehydratase 3 hydroxydodecanoyl CoA, EC 4.2.1.17, 4.2.1.74
   S-3-Hydroxydodecanoyl-CoA <-> H2O + trans-Dodec-2-enoyl-CoA  (cytosol)
   Genes: fadB [STM3983] or yfcX [STM2388]

10. acyl CoA dehydrogenase tetradecanoyl CoA, EC 1.3.3.6, 1.3.8.7, 1.3.8.8
   Flavin-adenine-dinucleotide-oxidized + Tetradecanoyl-CoA-n-C140CoA <-> Flavin-adenine-dinucleotide-reduced + trans-Tetradec-2-enoyl-CoA  (cytosol)
   Genes: yafH [STM0309]

11. acyl CoA dehydrogenase hexadecanoyl CoA, EC 1.3.3.6, 1.3.8.7, 1.3.8.8
   Flavin-adenine-dinucleotide-oxidized + Palmitoyl-CoA-n-C160CoA <-> Flavin-adenine-dinucleotide-reduced + trans-Hexadec-2-enoyl-CoA  (cytosol)
   Genes: yafH [STM0309]

12. 3 hydroxyacyl CoA dehydratase 3 hydroxyhexadecanoyl CoA, EC 4.2.1.17, 4.2.1.74
   S-3-Hydroxyhexadecanoyl-CoA <-> H2O + trans-Hexadec-2-enoyl-CoA  (cytosol)
   Genes: fadB [STM3983] or yfcX [STM2388]

13. 3 hydroxyacyl CoA dehydratase 3 hydroxytetradecanoyl CoA, EC 4.2.1.17, 4.2.1.74
   S-3-Hydroxytetradecanoyl-CoA <-> H2O + trans-Tetradec-2-enoyl-CoA  (cytosol)
   Genes: fadB [STM3983] or yfcX [STM2388]

14. 3 hydroxyacyl CoA dehydratase 3 hydroxyoctanoyl CoA, EC 4.2.1.17, 4.2.1.74
   S-3-Hydroxyoctanoyl-CoA <-> H2O + trans-Oct-2-enoyl-CoA  (cytosol)
   Genes: yfcX [STM2388] or fadB [STM3983]

15. 3 hydroxyacyl CoA dehydratase 3 hydroxyhexanoyl CoA, EC 4.2.1.17, 4.2.1.74
   S-3-Hydroxyhexanoyl-CoA <-> H2O + trans-Hex-2-enoyl-CoA  (cytosol)
   Genes: fadB [STM3983] or yfcX [STM2388]

16. 3 hydroxyacyl CoA dehydratase 3 hydroxyoctadecanoyl CoA, EC 4.2.1.134, 4.2.1.17
   S-3-Hydroxyoctadecanoyl-CoA <-> H2O + trans-Octadec-2-enoyl-CoA  (cytosol)
   Genes: fadB [STM3983] or yfcX [STM2388]

17. 3 hydroxyacyl CoA dehydrogenase acetoacetyl CoA, EC 1.1.1.35
   Nicotinamide-adenine-dinucleotide + S-3-Hydroxybutanoyl-CoA -> H + Nicotinamide-adenine-dinucleotide--reduced + Acetoacetyl-CoA  (cytosol)
   Genes: fadB [STM3983] or yfcX [STM2388]

18. 3 ketoacyl CoA thiolase, EC 2.3.1.9
   Coenzyme-A + Acetoacetyl-CoA -> 2 Acetyl-CoA  (cytosol)
   Genes: yfcY [STM2389] or fadA [STM3982]

19. acetyl CoA carboxylase, EC 6.4.1.2
   ATP + Acetyl-CoA + Bicarbonate -> ADP + Phosphate + H + Malonyl-CoA  (cytosol)
   Genes: accA [STM0232] and accD [STM2366] and accB [STM3379] and accC [STM3380]

20. Malonyl CoA ACP transacylase, EC 2.3.1.-, 2.3.1.0, 2.3.1.39
   apoprotein-acyl-carrier-protein + Malonyl-CoA <-> Malonyl-acyl-carrier-protein + Coenzyme-A  (cytosol)
   Genes: acpP [STM1196] and fabD [STM1194]

21. Acetyl CoA ACP transacylase, EC 2.3.1.-, 2.3.1.179, 2.3.1.180
   apoprotein-acyl-carrier-protein + Acetyl-CoA <-> Coenzyme-A + Acetyl-ACP  (cytosol)
   Genes: acpP [STM1196] and fabH [STM1193]

22. beta ketoacyl ACP synthase, EC 2.3.1.-, 2.3.1.179, 2.3.1.180
   H + Malonyl-acyl-carrier-protein + Acetyl-ACP -> Acetoacetyl-ACP + apoprotein-acyl-carrier-protein + CO2  (cytosol)
   Genes: fabB [STM2378] or fabF [STM1197]

23. 3 ketoacyl CoA thiolase
   Coenzyme-A + 3-Oxohexanoyl-CoA -> Acetyl-CoA + Butanoyl-CoA  (cytosol)
   Genes: fadA [STM3982] or yfcY [STM2389]

24. beta ketoacyl ACP synthase 2, EC 2.3.1.180
   H + Malonyl-acyl-carrier-protein + Acetyl-CoA -> Acetoacetyl-ACP + CO2 + Coenzyme-A  (cytosol)
   Genes: fabH [STM1193]

25. 3 ketoacyl CoA thiolase
   Coenzyme-A + 3-Oxooctanoyl-CoA -> Acetyl-CoA + Hexanoyl-CoA-n-C60CoA  (cytosol)
   Genes: yfcY [STM2389] or fadA [STM3982]

26. 3 ketoacyl CoA thiolase
   Coenzyme-A + 3-Oxodecanoyl-CoA -> Acetyl-CoA + Octanoyl-CoA-n-C80CoA  (cytosol)
   Genes: yfcY [STM2389] or fadA [STM3982]

27. 3 ketoacyl CoA thiolase
   Coenzyme-A + 3-Oxododecanoyl-CoA -> Acetyl-CoA + Decanoyl-CoA-n-C100CoA  (cytosol)
   Genes: yfcY [STM2389] or fadA [STM3982]

28. 3 ketoacyl CoA thiolase
   Coenzyme-A + 3-Oxotetradecanoyl-CoA -> Acetyl-CoA + Dodecanoyl-CoA-n-C120CoA  (cytosol)
   Genes: fadA [STM3982] or yfcY [STM2389]

29. 3 ketoacyl CoA thiolase
   Coenzyme-A + 3-Oxohexadecanoyl-CoA -> Acetyl-CoA + Tetradecanoyl-CoA-n-C140CoA  (cytosol)
   Genes: fadA [STM3982] or yfcY [STM2389]

30. 3 ketoacyl CoA thiolase
   Coenzyme-A + 3-Oxooctadecanoyl-CoA -> Acetyl-CoA + Palmitoyl-CoA-n-C160CoA  (cytosol)
   Genes: fadA [STM3982] or yfcY [STM2389]

31. Malonyl ACP decarboxylase, EC 2.3.1, 4.1.1.87
   H + Malonyl-acyl-carrier-protein -> CO2 + Acetyl-ACP  (cytosol)
   Genes: fabB [STM2378]

32. 3 hydroxyacyl CoA dehydrogenase 3 oxohexanoyl CoA, EC 1.1.1.211, 1.1.1.35
   Nicotinamide-adenine-dinucleotide + S-3-Hydroxyhexanoyl-CoA -> H + Nicotinamide-adenine-dinucleotide--reduced + 3-Oxohexanoyl-CoA  (cytosol)
   Genes: fadB [STM3983] or yfcX [STM2388]

33. 3 hydroxyacyl CoA dehydrogenase 3 oxooctanoyl CoA, EC 1.1.1.211, 1.1.1.35
   Nicotinamide-adenine-dinucleotide + S-3-Hydroxyoctanoyl-CoA -> H + Nicotinamide-adenine-dinucleotide--reduced + 3-Oxooctanoyl-CoA  (cytosol)
   Genes: yfcX [STM2388] or fadB [STM3983]

34. 3 hydroxyacyl CoA dehydrogenase 3 oxodecanoyl CoA, EC 1.1.1.211, 1.1.1.35
   Nicotinamide-adenine-dinucleotide + S-3-Hydroxydecanoyl-CoA -> H + Nicotinamide-adenine-dinucleotide--reduced + 3-Oxodecanoyl-CoA  (cytosol)
   Genes: fadB [STM3983] or yfcX [STM2388]

35. 3 hydroxyacyl CoA dehydrogenase 3 oxododecanoyl CoA, EC 1.1.1.211, 1.1.1.35
   Nicotinamide-adenine-dinucleotide + S-3-Hydroxydodecanoyl-CoA -> H + Nicotinamide-adenine-dinucleotide--reduced + 3-Oxododecanoyl-CoA  (cytosol)
   Genes: fadB [STM3983] or yfcX [STM2388]

36. 3 hydroxyacyl CoA dehydrogenase 3 oxotetradecanoyl CoA, EC 1.1.1.211, 1.1.1.35
   Nicotinamide-adenine-dinucleotide + S-3-Hydroxytetradecanoyl-CoA -> H + Nicotinamide-adenine-dinucleotide--reduced + 3-Oxotetradecanoyl-CoA  (cytosol)
   Genes: fadB [STM3983] or yfcX [STM2388]

37. 3 hydroxyacyl CoA dehydrogenase 3 oxohexadecanoyl CoA, EC 1.1.1.211, 1.1.1.35
   Nicotinamide-adenine-dinucleotide + S-3-Hydroxyhexadecanoyl-CoA -> H + Nicotinamide-adenine-dinucleotide--reduced + 3-Oxohexadecanoyl-CoA  (cytosol)
   Genes: fadB [STM3983] or yfcX [STM2388]

38. 3 hydroxyacyl CoA dehydrogenase 3 oxooctadecanoyl CoA, EC 1.1.1.35
   Nicotinamide-adenine-dinucleotide + S-3-Hydroxyoctadecanoyl-CoA -> H + Nicotinamide-adenine-dinucleotide--reduced + 3-Oxooctadecanoyl-CoA  (cytosol)
   Genes: fadB [STM3983] or yfcX [STM2388]

39. hexadecenoyl coa cis trans isomerization
   Hexadecenoyl-CoA-n-C161CoA -> trans-Hexadec-2-enoyl-CoA  (cytosol)
   Genes: fadB [STM3983]

40. Octadecenoyl coa cis trans isomerization
   Octadecenoyl-CoA-n-C181CoA -> trans-Octadec-2-enoyl-CoA  (cytosol)
   Genes: fadB [STM3983]

41. tetradecenoyl coa cis trans isomerization
   Tetradecenoyl-CoA-n-C141CoA -> trans-Tetradec-2-enoyl-CoA  (cytosol)
   Genes: fadB [STM3983]

Subsystem: Membrane Lipid Metabolism